Beta oxidation of even-chain fatty acids (mitochondrial) in Homo sapiens
Subsystem of blankName (saracardoso/Metabolic_Models), a genome-scale metabolic model of Homo sapiens. It holds 59 reactions and 13 genes.

1. MAR03107, EC 1.3.8.7, 1.3.8.8, 1.3.8.9, 1.3.99.-
   docosanoyl-CoA + FAD → (2E)-docosenoyl-CoA + FADH2  (mitochondria)
   Genes: ACADVL or ACADL or ACADM or ACAD9

2. MAR03108, EC 4.2.1.17
   (2E)-docosenoyl-CoA + H2O → 3-hydroxydocosanoyl-CoA  (mitochondria)
   Genes: HADHA and EHHADH and ECHS1

3. MAR03109, EC 1.1.1.35, 1.1.1.211
   3-hydroxydocosanoyl-CoA + NAD+ → 3-oxodocosanoyl-CoA + H+ + NADH  (mitochondria)
   Genes: HSD17B10 and HADHA and HADH

4. MAR03110, EC 2.3.1.16, 1.1.1.211
   3-oxodocosanoyl-CoA + CoA → acetyl-CoA + eicosanoyl-CoA  (mitochondria)
   Genes: HADHA and HADHB and ACAA2

5. MAR03111, EC 1.3.8.7, 1.3.8.8, 1.3.8.9, 1.3.99.-
   eicosanoyl-CoA + FAD → (2E)-eicosenoyl-CoA + FADH2  (mitochondria)
   Genes: ACADVL or ACADL or ACADM or ACAD9

6. MAR03112, EC 4.2.1.17
   (2E)-eicosenoyl-CoA + H2O → 3-hydroxyeicosanoyl-CoA  (mitochondria)
   Genes: HADHA and EHHADH and ECHS1

7. MAR03113, EC 1.1.1.35, 1.1.1.211
   3-hydroxyeicosanoyl-CoA + NAD+ → 3-oxoeicosanoyl-CoA + H+ + NADH  (mitochondria)
   Genes: HSD17B10 and HADHA and HADH

8. MAR03114, EC 2.3.1.16, 1.1.1.211
   3-oxoeicosanoyl-CoA + CoA → acetyl-CoA + stearoyl-CoA  (mitochondria)
   Genes: HADHA and HADHB and ACAA2

9. MAR03115, EC 1.3.8.7, 1.3.8.8, 1.3.8.9, 1.3.99.-
   FAD + stearoyl-CoA → (2E)-octadecenoyl-CoA + FADH2  (mitochondria)
   Genes: ACADVL or ACADL or ACADM or ACAD9 Closed in the default model.

10. MAR03116, EC 4.2.1.17
   (2E)-octadecenoyl-CoA + H2O → 3-hydroxyoctadecanoyl-CoA  (mitochondria)
   Genes: HADHA and EHHADH and ECHS1

11. MAR03117, EC 1.1.1.35, 1.1.1.211
   3-hydroxyoctadecanoyl-CoA + NAD+ → 3-oxooctadecanoyl-CoA + H+ + NADH  (mitochondria)
   Genes: HSD17B10 and HADHA and HADH

12. MAR03118, EC 2.3.1.16, 1.1.1.211
   3-oxooctadecanoyl-CoA + CoA → acetyl-CoA + palmitoyl-CoA  (mitochondria)
   Genes: HADHA and HADHB and ACAA2

13. MAR03121, EC 1.3.8.7, 1.3.8.8, 1.3.8.9, 1.3.99.-
   FAD + palmitoyl-CoA → (2E)-hexadecenoyl-CoA + FADH2  (mitochondria)
   Genes: ACADVL or ACADL or ACADM or ACAD9
   Evidence: PMID 13295225, 1540149 Closed in the default model.

14. MAR03122, EC 4.2.1.17
   (2E)-hexadecenoyl-CoA + H2O → (S)-3-hydroxyhexadecanoyl-CoA  (mitochondria)
   Genes: HADHA and EHHADH and ECHS1
   Evidence: PMID 8012501, 8188243, 1550553

15. MAR03123, EC 1.1.1.35, 1.1.1.211
   (S)-3-hydroxyhexadecanoyl-CoA + NAD+ → 3-oxopalmitoyl-CoA + H+ + NADH  (mitochondria)
   Genes: HSD17B10 and HADHA and HADH
   Evidence: PMID 10231530, 10329704, 1550553, 1651711, 7150615, 8188243, 8687463, 9553139

16. MAR03125, EC 2.3.1.16, 1.1.1.211
   3-oxopalmitoyl-CoA + CoA → acetyl-CoA + myristoyl-CoA  (mitochondria)
   Genes: HADHA and HADHB and ACAA2
   Evidence: PMID 10706581, 1121274, 1679347, 3194209, 6378901, 8241273

17. MAR03128, EC 1.3.8.7, 1.3.8.8, 1.3.8.9, 1.3.99.-
   FAD + myristoyl-CoA → (2E)-tetradecenoyl-CoA + FADH2  (mitochondria)
   Genes: ACADVL or ACADL or ACADM or ACAD9
   Evidence: PMID 13295225, 1540149 Closed in the default model.

18. MAR03129, EC 4.2.1.17
   (2E)-tetradecenoyl-CoA + H2O → (S)-3-hydroxytetradecanoyl-CoA  (mitochondria)
   Genes: HADHA and EHHADH and ECHS1
   Evidence: PMID 8012501, 8188243, 1550553

19. MAR03130, EC 1.1.1.35, 1.1.1.211
   (S)-3-hydroxytetradecanoyl-CoA + NAD+ → 3-oxotetradecanoyl-CoA + H+ + NADH  (mitochondria)
   Genes: HSD17B10 and HADHA and HADH
   Evidence: PMID 10231530, 10329704, 1550553, 1651711, 7150615, 8188243, 8687463, 9553139, 1550553

20. MAR03132, EC 2.3.1.16, 1.1.1.211
   3-oxotetradecanoyl-CoA + CoA → acetyl-CoA + lauroyl-CoA  (mitochondria)
   Genes: HADHA and HADHB and ACAA2
   Evidence: PMID 1121274, 1679347, 3194209, 6378901, 8241273, 1550553

21. MAR03135, EC 1.3.8.7, 1.3.8.8, 1.3.8.9, 1.3.99.-
   FAD + lauroyl-CoA → (2E)-dodecenoyl-CoA + FADH2  (mitochondria)
   Genes: ACADVL or ACADL or ACADM or ACAD9
   Evidence: PMID 13295225, 1540149 Closed in the default model.

22. MAR03136, EC 4.2.1.17
   (2E)-dodecenoyl-CoA + H2O → (S)-3-hydroxydodecanoyl-CoA  (mitochondria)
   Genes: HADHA and EHHADH and ECHS1
   Evidence: PMID 8012501, 8188243, 13295248

23. MAR03137, EC 1.1.1.35, 1.1.1.211
   (S)-3-hydroxydodecanoyl-CoA + NAD+ → 3-oxododecanoyl-CoA + H+ + NADH  (mitochondria)
   Genes: HSD17B10 and HADHA and HADH
   Evidence: PMID 10231530, 10329704, 1550553, 1651711, 7150615, 8188243, 8687463, 9553139, 8687463

24. MAR03139, EC 2.3.1.16, 1.1.1.211
   3-oxododecanoyl-CoA + CoA → acetyl-CoA + decanoyl-CoA  (mitochondria)
   Genes: HADHA and HADHB and ACAA2
   Evidence: PMID 1121274, 1679347, 3194209, 6378901, 8241273, 1550553

25. MAR03142, EC 1.3.8.7, 1.3.99.-
   decanoyl-CoA + FAD → (2E)-decenoyl-CoA + FADH2  (mitochondria)
   Genes: ACADM or ACAD9
   Evidence: PMID 13295225, 3597357 Closed in the default model.

26. MAR03143, EC 4.2.1.17
   (2E)-decenoyl-CoA + H2O → (S)-hydroxydecanoyl-CoA  (mitochondria)
   Genes: HADHA and EHHADH and ECHS1
   Evidence: PMID 8012501, 8188243, 13295248

27. MAR03144, EC 1.1.1.35, 1.1.1.211
   (S)-hydroxydecanoyl-CoA + NAD+ → 3-oxodecanoyl-CoA + H+ + NADH  (mitochondria)
   Genes: HSD17B10 and HADHA and HADH
   Evidence: PMID 10231530, 10329704, 1550553, 1651711, 7150615, 8188243, 8687463, 9553139, 8687463

28. MAR03146, EC 2.3.1.16, 1.1.1.211
   3-oxodecanoyl-CoA + CoA → acetyl-CoA + octanoyl-CoA  (mitochondria)
   Genes: HADHA and HADHB and ACAA2
   Evidence: PMID 1121274, 1679347, 3194209, 6378901, 8241273, 1550553

29. MAR03149, EC 1.3.8.7, 1.3.99.-
   FAD + octanoyl-CoA → (2E)-octenoyl-CoA + FADH2  (mitochondria)
   Genes: ACADM or ACAD9
   Evidence: PMID 13295225, 3597357 Closed in the default model.

30. MAR03150, EC 4.2.1.17
   (2E)-octenoyl-CoA + H2O → (S)-hydroxyoctanoyl-CoA  (mitochondria)
   Genes: HADHA and EHHADH and ECHS1
   Evidence: PMID 8012501, 8188243, 13295248

31. MAR03151, EC 1.1.1.35, 1.1.1.211
   (S)-hydroxyoctanoyl-CoA + NAD+ → 3-oxooctanoyl-CoA + H+ + NADH  (mitochondria)
   Genes: HSD17B10 and HADHA and HADH
   Evidence: PMID 10231530, 10329704, 1550553, 1651711, 7150615, 8188243, 8687463, 9553139, 8687463

32. MAR03153, EC 2.3.1.16, 1.1.1.211
   3-oxooctanoyl-CoA + CoA → acetyl-CoA + hexanoyl-CoA  (mitochondria)
   Genes: HADHA and HADHB and ACAA2
   Evidence: PMID 1121274, 1679347, 3194209, 6378901, 8241273, 1550553

33. MAR03156, EC 1.3.8.5
   FAD + hexanoyl-CoA → (2E)-hexenoyl-CoA + FADH2  (mitochondria)
   Genes: ACADSB
   Evidence: PMID 13295225, 3597357 Closed in the default model.

34. MAR03157, EC 4.2.1.17
   (2E)-hexenoyl-CoA + H2O → (S)-hydroxyhexanoyl-CoA  (mitochondria)
   Genes: HADHA and EHHADH and ECHS1
   Evidence: PMID 8012501, 8188243, 13295248

35. MAR03158, EC 1.1.1.35, 1.1.1.211
   (S)-hydroxyhexanoyl-CoA + NAD+ → 3-oxohexanoyl-CoA + H+ + NADH  (mitochondria)
   Genes: HSD17B10 and HADHA and HADH
   Evidence: PMID 10231530, 10329704, 1550553, 1651711, 7150615, 8188243, 8687463, 9553139, 8687463

36. MAR03160, EC 2.3.1.16, 1.1.1.211
   3-oxohexanoyl-CoA + CoA → acetyl-CoA + butyryl-CoA  (mitochondria)
   Genes: HADHA and HADHB and ACAA2
   Evidence: PMID 10806397, 1121274, 1679347, 1735445, 1979337, 2048733, 3194209, 6378901, 8241273, 1550553

37. MAR03398, EC 4.2.1.17, 1.1.1.35, 1.1.1.211, 1.3.8.7, 1.3.8.8, 1.3.8.9, 2.3.1.16
   (9E)-tetradecenoyl-CoA + 6 CoA + 5 FAD + 6 H2O + 6 NAD+ → 7 acetyl-CoA + 5 FADH2 + 6 H+ + 6 NADH  (mitochondria)
   Genes: ACAA1 or HSD17B10 or ACADVL or HADHA or ACADL or ACADM or ECHS1 or HADHB or HADH or ACAA2 or ACAD9 Closed in the default model.

38. MAR03406, EC 4.2.1.17, 1.1.1.35, 1.1.1.211, 1.3.8.7, 1.3.8.8, 1.3.8.9, 2.3.1.16
   (13Z)-octadecenoyl-CoA + 8 CoA + 7 FAD + 8 H2O + 8 NAD+ → 9 acetyl-CoA + 7 FADH2 + 8 H+ + 8 NADH  (mitochondria)
   Genes: ACAA1 or HSD17B10 or ACADVL or HADHA or ACADL or ACADM or ECHS1 or HADHB or HADH or ACAA2 or ACAD9 Closed in the default model.

39. MAR03407, EC 4.2.1.17, 1.1.1.35, 1.1.1.211, 1.3.8.7, 1.3.8.8, 1.3.8.9, 2.3.1.16
   (9E)-octadecenoyl-CoA + 8 CoA + 7 FAD + 8 H2O + 8 NAD+ → 9 acetyl-CoA + 7 FADH2 + 8 H+ + 8 NADH  (mitochondria)
   Genes: ACAA1 or HSD17B10 or ACADVL or HADHA or ACADL or ACADM or ECHS1 or HADHB or HADH or ACAA2 or ACAD9 Closed in the default model.

40. MAR03408, EC 4.2.1.17, 1.1.1.35, 1.1.1.211, 1.3.8.7, 1.3.8.8, 1.3.8.9, 2.3.1.16
   (7Z)-octadecenoyl-CoA + 8 CoA + 7 FAD + 8 H2O + 8 NAD+ → 9 acetyl-CoA + 7 FADH2 + 8 H+ + 8 NADH  (mitochondria)
   Genes: ACAA1 or HSD17B10 or ACADVL or HADHA or ACADL or ACADM or ECHS1 or HADHB or HADH or ACAA2 or ACAD9 Closed in the default model.

41. MAR03409, EC 4.2.1.17, 1.1.1.35, 1.1.1.211, 1.3.8.7, 1.3.8.8, 1.3.8.9, 2.3.1.16
   (6Z,9Z)-octadecadienoyl-CoA + 8 CoA + 6 FAD + 8 H2O + 8 NAD+ → 9 acetyl-CoA + 6 FADH2 + 8 H+ + 8 NADH  (mitochondria)
   Genes: ACAA1 or HSD17B10 or ACADVL or HADHA or ACADL or ACADM or ECHS1 or HADHB or HADH or ACAA2 or ACAD9 Closed in the default model.

42. MAR03411, EC 4.2.1.17, 1.1.1.35, 1.1.1.211, 1.3.8.7, 1.3.8.8, 1.3.8.9, 2.3.1.16
   9-eicosenoyl-CoA + 9 CoA + 8 FAD + 9 H2O + 9 NAD+ → 10 acetyl-CoA + 8 FADH2 + 9 H+ + 9 NADH  (mitochondria)
   Genes: ACAA1 or HSD17B10 or ACADVL or HADHA or ACADL or ACADM or ECHS1 or HADHB or HADH or ACAA2 or ACAD9 Closed in the default model.

43. MAR03413, EC 4.2.1.17, 1.1.1.35, 1.1.1.211, 1.3.8.7, 1.3.8.8, 1.3.8.9, 2.3.1.16
   (8Z,11Z)-eicosadienoyl-CoA + 9 CoA + 7 FAD + 9 H2O + 9 NAD+ → 10 acetyl-CoA + 7 FADH2 + 9 H+ + 9 NADH  (mitochondria)
   Genes: ACAA1 or HSD17B10 or ACADVL or HADHA or ACADL or ACADM or ECHS1 or HADHB or HADH or ACAA2 or ACAD9 Closed in the default model.

44. MAR03414, EC 4.2.1.17, 1.1.1.35, 1.1.1.211, 1.3.8.7, 1.3.8.8, 1.3.8.9, 2.3.1.16
   (5Z,8Z,11Z)-eicosatrienoyl-CoA + 9 CoA + 6 FAD + 9 H2O + 9 NAD+ → 10 acetyl-CoA + 6 FADH2 + 9 H+ + 9 NADH  (mitochondria)
   Genes: ACAA1 or HSD17B10 or ACADVL or HADHA or ACADL or ACADM or ECHS1 or HADHB or HADH or ACAA2 or ACAD9 Closed in the default model.

45. MAR03416, EC 4.2.1.17, 1.1.1.35, 1.1.1.211, 1.3.8.7, 1.3.8.8, 1.3.8.9, 2.3.1.16
   (11Z)-docosenoyl-CoA + 10 CoA + 9 FAD + 10 H2O + 10 NAD+ → 11 acetyl-CoA + 9 FADH2 + 10 H+ + 10 NADH  (mitochondria)
   Genes: ACAA1 or HSD17B10 or ACADVL or HADHA or ACADL or ACADM or ECHS1 or HADHB or HADH or ACAA2 or ACAD9 Closed in the default model.

46. MAR03421, EC 4.2.1.17, 1.1.1.35, 1.1.1.211, 1.3.8.7, 1.3.8.8, 1.3.8.9, 2.3.1.16
   (7Z,10Z,13Z,16Z)-docosatetraenoyl-CoA + 10 CoA + 6 FAD + 10 H2O + 10 NAD+ → 11 acetyl-CoA + 6 FADH2 + 10 H+ + 10 NADH  (mitochondria)
   Genes: ACAA1 or HSD17B10 or ACADVL or HADHA or ACADL or ACADM or ECHS1 or HADHB or HADH or ACAA2 or ACAD9 Closed in the default model.

47. MAR03422, EC 4.2.1.17, 1.1.1.35, 1.1.1.211, 1.3.8.7, 1.3.8.8, 1.3.8.9, 2.3.1.16
   (4Z,7Z,10Z,13Z,16Z)-docosapentaenoyl-CoA + 10 CoA + 5 FAD + 10 H2O + 10 NAD+ → 11 acetyl-CoA + 5 FADH2 + 10 H+ + 10 NADH  (mitochondria)
   Genes: ACAA1 or HSD17B10 or ACADVL or HADHA or ACADL or ACADM or ECHS1 or HADHB or HADH or ACAA2 or ACAD9 Closed in the default model.

48. MAR03423, EC 4.2.1.17, 1.1.1.35, 1.1.1.211, 1.3.8.7, 1.3.8.8, 1.3.8.9, 2.3.1.16
   (11Z,14Z)-eicosadienoyl-CoA + 9 CoA + 7 FAD + 9 H2O + 9 NAD+ → 10 acetyl-CoA + 7 FADH2 + 9 H+ + 9 NADH  (mitochondria)
   Genes: ACAA1 or HSD17B10 or ACADVL or HADHA or ACADL or ACADM or ECHS1 or HADHB or HADH or ACAA2 or ACAD9 Closed in the default model.

49. MAR03424, EC 4.2.1.17, 1.1.1.35, 1.1.1.211, 1.3.8.7, 1.3.8.8, 1.3.8.9, 2.3.1.16
   (13Z,16Z)-docosadienoyl-CoA + 10 CoA + 8 FAD + 10 H2O + 10 NAD+ → 11 acetyl-CoA + 8 FADH2 + 10 H+ + 10 NADH  (mitochondria)
   Genes: ACAA1 or HSD17B10 or ACADVL or HADHA or ACADL or ACADM or ECHS1 or HADHB or HADH or ACAA2 or ACAD9 Closed in the default model.

50. MAR03425, EC 4.2.1.17, 1.1.1.35, 1.1.1.211, 1.3.8.7, 1.3.8.8, 1.3.8.9, 2.3.1.16
   10,13,16-docosatrienoyl-CoA + 10 CoA + 7 FAD + 10 H2O + 10 NAD+ → 11 acetyl-CoA + 7 FADH2 + 10 H+ + 10 NADH  (mitochondria)
   Genes: ACAA1 or HSD17B10 or ACADVL or HADHA or ACADL or ACADM or ECHS1 or HADHB or HADH or ACAA2 or ACAD9 Closed in the default model.

51. MAR03426, EC 4.2.1.17, 1.1.1.35, 1.1.1.211, 1.3.8.7, 1.3.8.8, 1.3.8.9, 2.3.1.16
   8 CoA + 5 FAD + 8 H2O + linolenoyl-CoA + 8 NAD+ → 9 acetyl-CoA + 5 FADH2 + 8 H+ + 8 NADH  (mitochondria)
   Genes: ACAA1 or HSD17B10 or ACADVL or HADHA or ACADL or ACADM or ECHS1 or HADHB or HADH or ACAA2 or ACAD9 Closed in the default model.

52. MAR09719, EC 4.2.1.17, 1.1.1.35, 1.1.1.211, 1.3.8.7, 1.3.8.8, 1.3.8.9, 2.3.1.16
   (6Z,9Z,12Z,15Z)-octadecatetraenoyl-CoA + 8 CoA + 4 FAD + 8 H2O + 8 NAD+ → 9 acetyl-CoA + 4 FADH2 + 8 H+ + 8 NADH  (mitochondria)
   Genes: ACAA1 or HSD17B10 or ACADVL or HADHA or ACADL or ACADM or ECHS1 or HADHB or HADH or ACAA2 or ACAD9 Closed in the default model.

53. MAR03427, EC 4.2.1.17, 1.1.1.35, 1.1.1.211, 1.3.8.7, 1.3.8.8, 1.3.8.9, 2.3.1.16
   (8Z,11Z,14Z,17Z)-eicosatetraenoyl-CoA + 9 CoA + 5 FAD + 9 H2O + 9 NAD+ → 10 acetyl-CoA + 5 FADH2 + 9 H+ + 9 NADH  (mitochondria)
   Genes: ACAA1 or HSD17B10 or ACADVL or HADHA or ACADL or ACADM or ECHS1 or HADHB or HADH or ACAA2 or ACAD9 Closed in the default model.

54. MAR03428, EC 4.2.1.17, 1.1.1.35, 1.1.1.211, 1.3.8.7, 1.3.8.8, 1.3.8.9, 2.3.1.16
   (5Z,8Z,11Z,14Z,17Z)-eicosapentaenoyl-CoA + 9 CoA + 4 FAD + 9 H2O + 9 NAD+ → 10 acetyl-CoA + 4 FADH2 + 9 H+ + 9 NADH  (mitochondria)
   Genes: ACAA1 or HSD17B10 or ACADVL or HADHA or ACADL or ACADM or ECHS1 or HADHB or HADH or ACAA2 or ACAD9 Closed in the default model.

55. MAR03429, EC 4.2.1.17, 1.1.1.35, 1.1.1.211, 1.3.8.7, 1.3.8.8, 1.3.8.9, 2.3.1.16
   (7Z,10Z,13Z,16Z,19Z)-docosapentaenoyl-CoA + 10 CoA + 5 FAD + 10 H2O + 10 NAD+ → 11 acetyl-CoA + 5 FADH2 + 10 H+ + 10 NADH  (mitochondria)
   Genes: ACAA1 or HSD17B10 or ACADVL or HADHA or ACADL or ACADM or ECHS1 or HADHB or HADH or ACAA2 or ACAD9 Closed in the default model.

56. MAR03430, EC 4.2.1.17, 1.1.1.35, 1.1.1.211, 1.3.8.7, 1.3.8.8, 1.3.8.9, 2.3.1.16
   (4Z,7Z,10Z,13Z,16Z,19Z)-docosahexaenoyl-CoA + 10 CoA + 4 FAD + 10 H2O + 10 NAD+ → 11 acetyl-CoA + 4 FADH2 + 10 H+ + 10 NADH  (mitochondria)
   Genes: ACAA1 or HSD17B10 or ACADVL or HADHA or ACADL or ACADM or ECHS1 or HADHB or HADH or ACAA2 or ACAD9 Closed in the default model.

57. MAR03431, EC 4.2.1.17, 1.1.1.35, 1.1.1.211, 1.3.8.7, 1.3.8.8, 1.3.8.9, 2.3.1.16
   (11Z,14Z,17Z)-eicosatrienoyl-CoA + 9 CoA + 6 FAD + 9 H2O + 9 NAD+ → 10 acetyl-CoA + 6 FADH2 + 9 H+ + 9 NADH  (mitochondria)
   Genes: ACAA1 or HSD17B10 or ACADVL or HADHA or ACADL or ACADM or ECHS1 or HADHB or HADH or ACAA2 or ACAD9 Closed in the default model.

58. MAR03432, EC 4.2.1.17, 1.1.1.35, 1.1.1.211, 1.3.8.7, 1.3.8.8, 1.3.8.9, 2.3.1.16
   13,16,19-docosatrienoyl-CoA + 10 CoA + 7 FAD + 10 H2O + 10 NAD+ → 11 acetyl-CoA + 7 FADH2 + 10 H+ + 10 NADH  (mitochondria)
   Genes: ACAA1 or HSD17B10 or ACADVL or HADHA or ACADL or ACADM or ECHS1 or HADHB or HADH or ACAA2 or ACAD9 Closed in the default model.

59. MAR03433, EC 4.2.1.17, 1.1.1.35, 1.1.1.211, 1.3.8.7, 1.3.8.8, 1.3.8.9, 2.3.1.16
   10,13,16,19-docosatetraenoyl-CoA + 10 CoA + 6 FAD + 10 H2O + 10 NAD+ → 11 acetyl-CoA + 6 FADH2 + 10 H+ + 10 NADH  (mitochondria)
   Genes: ACAA1 or HSD17B10 or ACADVL or HADHA or ACADL or ACADM or ECHS1 or HADHB or HADH or ACAA2 or ACAD9 Closed in the default model.